output_orthofinder_from_sf301 (PaulineGHG/aucomana): pyrimidine deoxyribonucleotide phosphorylation
Organism: an organism or community that the file does not name
3 reactions and 3 genes.

1. nucleoside diphosphate kinase (DCDPKIN-RXN)
   dCDP + ATP → dCTP + ADP  (cytosol)
   Genes: c3041

2. putative thymidylate kinase (DTMPKI-RXN)
   ATP + dTMP → ADP + dTDP  (cytosol)
   Genes: (c1369) or (c1370)

3. nucleoside diphosphate kinase (DTDPKIN-RXN)
   dTDP + ATP → dTTP + ADP  (cytosol)
   Genes: c3041